1496.5994.PATRIC.KEGGprot.bhi (csbl/cdifficile_diet_interactions): Lysine degradation
Organism: an organism or community that the file does not name
4 reactions and 4 genes.
The model file names no subsystems; reactions are grouped by the subsystem or pathway that their identifiers have in BiGG, VMH, KEGG or MetaCyc, so a group may be only a fragment of its pathway.
Identifiers like tli:Tlie_1391 are KEGG genes, often of other species, which seem to stand in for this genome's matching genes.

1. L-Lysine 2,3-aminomutase, EC 5.4.3.2
   L-Lysine <-> L-beta-Lysine  (cytosol)
   Genes: tli:Tlie_1391

2. Butanoyl-CoA:acetoacetate CoA-transferase, EC 2.8.3.9
   Butyryl-CoA + Acetoacetate <-> Butyrate + Acetoacetyl-CoA  (cytosol)
   Genes: cdf:CD630_26780 or cdc:CD196_2518

3. 2,5-Diaminohexanoate:NAD+ oxidoreductase (deaminating), EC 1.4.1.12
   2,5-Diaminohexanoate + H2O + NAD <-> 2-Amino-5-oxohexanoate + NADH + NH3 + H+  (cytosol)
   Genes: cdf:CD630_04420

4. 2,5-Diaminohexanoate:NADP+ oxidoreductase (deaminating), EC 1.4.1.12
   H2O + NADP + 2,5-Diaminohexanoate <-> NADPH + NH3 + H+ + 2-Amino-5-oxohexanoate  (cytosol)
   Genes: cdf:CD630_04420

Genes: tli:Tlie_1391, cdf:CD630_26780, cdc:CD196_2518, cdf:CD630_04420